Oxidative Phosphorylation in an organism or community that the file does not name
Subsystem of CLasYCPsy_M14 (cristalzucsd/Liberibacter), a genome-scale metabolic model of an organism or community that the file does not name. It holds 7 reactions and 25 genes.

- ADP + 4 H+ + Phosphate <=> 3 H+ + ATP + H2O in the unknownCompartment1. ATP synthase (four protons for one ATP) (periplasm) (EC 3.6.3.14), encoded by VBICanLib130745_0631 and VBICanLib130745_0634 and VBICanLib130745_1039 and VBICanLib130745_0632 and VBICanLib130745_0630 and VBICanLib130745_0633.
- 0.5 O2 + 2 Ferrocytochrome c => H2O + 2 Ferricytochrome c in the unknownCompartment1. CYO1b, encoded by VBICanLib130745_0391 and VBICanLib130745_0392.
- 4 H+ + 0.5 O2 + Ubiquinol-8 => 4 H+ + H2O + Ubiquinone-8 in the unknownCompartment1. Cytochrome oxidase bo3 (ubiquinol-8: 4 protons) (periplasm), encoded by VBICanLib130745_0389 and VBICanLib130745_0390 and VBICanLib130745_0391 and VBICanLib130745_0392.
- 4 H+ + NADH + Ubiquinone-8 => 3 H+ + NAD+ + Ubiquinol-8 in the unknownCompartment1. NADH dehydrogenase (ubiquinone-8 & 3 protons) (periplasm) (EC 1.6.5.3), encoded by VBICanLib130745_0781 and VBICanLib130745_0782 and VBICanLib130745_0783 and VBICanLib130745_0784 and VBICanLib130745_0785 and VBICanLib130745_0786 and VBICanLib130745_0787 and VBICanLib130745_0788 and VBICanLib130745_0789 and VBICanLib130745_0790 and VBICanLib130745_0791 and VBICanLib130745_0792 and VBICanLib130745_0793 and VBICanLib130745_0794.
- H2O + Diphosphate => H+ + 2 Phosphate in the unknownCompartment1. Inorganic diphosphatase (EC 3.6.1.1), encoded by VBICanLib130745_0124.
- 4 H+ + NADH + Menaquinone 8 => 3 H+ + NAD+ + Menaquinol 8 in the unknownCompartment1. NADH dehydrogenase (menaquinone-8 & 3 protons) (periplasm) (EC 1.6.5.3), encoded by VBICanLib130745_0781 and VBICanLib130745_0782 and VBICanLib130745_0783 and VBICanLib130745_0784 and VBICanLib130745_0785 and VBICanLib130745_0786 and VBICanLib130745_0787 and VBICanLib130745_0788 and VBICanLib130745_0789 and VBICanLib130745_0790 and VBICanLib130745_0791 and VBICanLib130745_0792 and VBICanLib130745_0793 and VBICanLib130745_0794.
- 4 H+ + NADH + 2-Demethylmenaquinone 8 => 3 H+ + NAD+ + 2-Demethylmenaquinol 8 in the unknownCompartment1. NADH dehydrogenase (demethylmenaquinone-8 & 3 protons) (periplasm) (EC 1.6.5.3), encoded by VBICanLib130745_0781 and VBICanLib130745_0782 and VBICanLib130745_0783 and VBICanLib130745_0784 and VBICanLib130745_0785 and VBICanLib130745_0786 and VBICanLib130745_0787 and VBICanLib130745_0788 and VBICanLib130745_0789 and VBICanLib130745_0790 and VBICanLib130745_0791 and VBICanLib130745_0792 and VBICanLib130745_0793 and VBICanLib130745_0794.

Genes: VBICanLib130745_0631, VBICanLib130745_0634, VBICanLib130745_1039, VBICanLib130745_0632, VBICanLib130745_0630, VBICanLib130745_0633, VBICanLib130745_0391, VBICanLib130745_0392, VBICanLib130745_0389, VBICanLib130745_0390, VBICanLib130745_0781, VBICanLib130745_0782, VBICanLib130745_0783, VBICanLib130745_0784, VBICanLib130745_0785, VBICanLib130745_0786, VBICanLib130745_0787, VBICanLib130745_0788, VBICanLib130745_0789, VBICanLib130745_0790, VBICanLib130745_0791, VBICanLib130745_0792, VBICanLib130745_0793, VBICanLib130745_0794, VBICanLib130745_0124